# Cardiolipin Biosynthesis CL(13:0/a-13:0/i-15:0/i-19:0) (SMP0270732)

Organism: Mus musculus
Category: Metabolite Pathway / Metabolic

## Summary
Cardiolipin (CL) is an important component of the inner mitochondrial membrane where it constitutes about 20% of the total lipid composition. It is essential for the optimal function of numerous enzymes that are involved in mitochondrial energy metabolism (Wikipedia). Cardiolipin biosynthesis occurs mainly in the mitochondria, but there also exists an alternative synthesis route for CDP-diacylglycerol that takes place in the endoplasmic reticulum. This second route may supplement this pathway. All membrane-localized enzymes are coloured dark green in the image. First, dihydroxyacetone phosphate (or glycerone phosphate) from glycolysis is used by the cytosolic enzyme glycerol-3-phosphate dehydrogenase [NAD(+)] to synthesize sn-glycerol 3-phosphate. Second, the mitochondrial outer membrane enzyme glycerol-3-phosphate acyltransferase esterifies an acyl-group to the sn-1 position of sn-glycerol 3-phosphate to form 1-acyl-sn-glycerol 3-phosphate (lysophosphatidic acid or LPA). Third, the enzyme 1-acyl-sn-glycerol-3-phosphate acyltransferase converts LPA into phosphatidic acid (PA or 1,2-diacyl-sn-glycerol 3-phosphate) by esterifying an acyl-group to the sn-2 position of the glycerol backbone. PA is then transferred to the inner mitochondrial membrane to continue cardiolipin synthesis. Fourth, magnesium-dependent phosphatidate cytidylyltransferase catalyzes the conversion of PA into CDP-diacylglycerol. Fifth, CDP-diacylglycerol--glycerol-3-phosphate 3-phosphatidyltransferase synthesizes phosphatidylglycerophosphate (PGP). Sixth, phosphatidylglycerophosphatase and protein-tyrosine phosphatase dephosphorylates PGP to form phosphatidylglycerol (PG). Last, cardiolipin synthase catalyzes the synthesis of cardiolipin by transferring a phosphatidyl group from a second CDP-diacylglycerol to PG. It requires a divalent metal cation cofactor.

## Reactions among these elements
1. Dihydroxyacetone phosphate + NADH => Glycerol 3-phosphate + NAD; catalysed by Glycerol-3-phosphate dehydrogenase [NAD(+)], cytoplasmic (Gpd1)

## Proteins
Glycerol-3-phosphate dehydrogenase [NAD(+)], cytoplasmic (Gpd1, P13707); Glycerol-3-phosphate dehydrogenase [NAD(+)], cytoplasmic (Gpd1, Q5DTS5); 1-Acyl-sn-glycerol-3-phosphate acyltransferase epsilon (Agpat5, Q9D1E8); 1-acyl-sn-glycerol-3-phosphate acyltransferase epsilon (Agpat5, Q8CGN6); Phosphatidate cytidylyltransferase 2 (Cds2, Q99L43); Phosphatidate cytidylyltransferase 2 (Cds2, Q6NSU1); CDP-diacylglycerol--glycerol-3-phosphate 3-phosphatidyltransferase, mitochondrial (Pgs1, Q8BHF7); CDP-diacylglycerol--glycerol-3-phosphate 3-phosphatidyltransferase, mitochondrial (Pgs1, Q8R4R7); Phosphatidylglycerophosphatase and protein-tyrosine phosphatase 1 (Ptpmt1, Q66GT5); Phosphatidylglycerophosphatase and protein-tyrosine phosphatase 1 (Ptpmt1, Q9D622); Glycerol-3-phosphate acyltransferase; Cardiolipin synthase

## Genes in the diagram
Gpam, Crls1

## Metabolites
Anteisotridecanoyl-CoA; CDP-DG(i-15:0/i-19:0); Coenzyme A; Cytidine monophosphate; Cytidine triphosphate; Dihydroxyacetone phosphate; Glycerol 3-phosphate; Hydrogen Ion; NAD; NADH; PG(16:0/16:0); Phosphate; Pyrophosphate; Tridecanoyl-CoA; Water

## References
PMID 3027100, PMID 3755721, PMID 3015943, PMID 1721057, PMID 16682971, PMID 16141072